One subsystem of GCF_022693575.1 (pascalaldo/bigg_models_data), a genome-scale metabolic model of an organism or community that the file does not name: 19 reactions and 17 genes.
The model file names no subsystems; reactions are grouped by the subsystem or pathway that their identifiers have in BiGG, VMH, KEGG or MetaCyc, so a group may be only a fragment of its pathway.

1. Acetylornithine deacetylase, EC 3.5.1.14, 3.5.1.16
   N2-Acetyl-L-ornithine + H2O → Acetate + Ornithine  (cytosol)
   Genes: CLOINNGCF_022693575_13390
   Rhea 15941, 15942; KEGG R00669; MetaNetX MNXR95377

2. Ornithine carbamoyltransferase, EC 2.1.3.3
   Carbamoyl phosphate + Ornithine ⇌ L-Citrulline + H+ + Phosphate  (cytosol)
   Genes: CLOINNGCF_022693575_01275
   Rhea 19513, 19514; KEGG R01398; MetaNetX MNXR102137

3. Argininosuccinate synthase, EC 6.3.4.5
   L-Aspartate + ATP + L-Citrulline → AMP + N(omega)-(L-Arginino)succinate + H+ + Diphosphate  (cytosol)
   Genes: CLOINNGCF_022693575_01305
   Rhea 10932, 10933; KEGG R01954; MetaNetX MNXR138060

4. Argininosuccinate lyase, EC 4.3.2.1
   N(omega)-(L-Arginino)succinate ⇌ L-Arginine + Fumarate  (cytosol)
   Genes: CLOINNGCF_022693575_01300
   Rhea 24020, 24021; KEGG R01086; MetaNetX MNXR138059

5. Acetylornithine transaminase, EC 2.6.1.11
   N2-Acetyl-L-ornithine + 2-Oxoglutarate ⇌ N-Acetyl-L-glutamate 5-semialdehyde + L-Glutamate  (cytosol)
   Genes: CLOINNGCF_022693575_01280
   Rhea 18049, 18050; KEGG R02283; MetaNetX MNXR95388

6. N-acetyl-g-glutamyl-phosphate reductase, EC 1.2.1.38
   N-Acetyl-L-glutamate 5-semialdehyde + NADP+ + Phosphate ⇌ N-Acetyl-L-glutamyl 5-phosphate + H+ + NADPH  (cytosol)
   Genes: CLOINNGCF_022693575_01295
   Rhea 21588, 21589; KEGG R03443; MetaNetX MNXR95530

7. N-acetylglutamate synthase, EC 2.3.1.1
   Acetyl-CoA + L-Glutamate → N-Acetyl-L-glutamate + CoA + H+  (cytosol)
   Genes: CLOINNGCF_022693575_01290
   Rhea 24292, 24293; KEGG R00259; MetaNetX MNXR95259

8. Acetylglutamate kinase, EC 2.7.2.8
   N-Acetyl-L-glutamate + ATP → N-Acetyl-L-glutamyl 5-phosphate + ADP  (cytosol)
   Genes: CLOINNGCF_022693575_01285
   Rhea 14629, 14630; KEGG R02649; MetaNetX MNXR95256

9. Glutamate 5-kinase, EC 2.7.2.11
   ATP + L-Glutamate → ADP + L-Glutamate 5-phosphate  (cytosol)
   Genes: CLOINNGCF_022693575_04175
   Rhea 14877, 14878; KEGG R00239; MetaNetX MNXR100277

10. Glutamate-5-semialdehyde dehydrogenase, EC 1.2.1.41
   L-Glutamate 5-phosphate + H+ + NADPH → L-Glutamate 5-semialdehyde + NADP+ + Phosphate  (cytosol)
   Genes: CLOINNGCF_022693575_04180
   Rhea 19541, 19542; KEGG R03313; MetaNetX MNXR99896

11. L-glutamate 5-semialdehyde dehydratase (spontaneous)
   L-Glutamate 5-semialdehyde → 1-Pyrroline-5-carboxylate + H2O + H+  (cytosol)
   Genes: none (spontaneous)
   Rhea 28234, 28235; KEGG R03314; MetaNetX MNXR99897

12. Pyrroline-5-carboxylate reductase, EC 1.5.1.2
   1-Pyrroline-5-carboxylate + 2 H+ + NADPH → NADP+ + L-Proline  (cytosol)
   Genes: CLOINNGCF_022693575_03955 or CLOINNGCF_022693575_04135
   Rhea 14109, 14110; KEGG R01251; MetaNetX MNXR102302

13. Pyrroline-5-carboxylate reductase(nadh), EC 1.5.1.2, 1.5.99.8
   1-Pyrroline-5-carboxylate + 2 H+ + NADH → NAD+ + L-Proline  (cytosol)
   Genes: CLOINNGCF_022693575_03955 or CLOINNGCF_022693575_04135
   Rhea 14105, 14106; KEGG R01248; MetaNetX MNXR102303

14. Aminopeptidase (pro-gly)
   H2O + L-Prolinylglycine → Glycine + L-Proline  (cytosol)
   Genes: CLOINNGCF_022693575_07090
   Rhea 28799, 28800; MetaNetX MNXR95829

15. Carbamoyl-phosphate synthase (glutamine-hydrolysing), EC 6.3.5.5
   2 ATP + L-Glutamine + H2O + Bicarbonate → 2 ADP + Carbamoyl phosphate + L-Glutamate + 2 H+ + Phosphate  (cytosol)
   Genes: CLOINNGCF_022693575_01310 or (CLOINNGCF_022693575_01610 and CLOINNGCF_022693575_01615)
   Rhea 18633, 18634; KEGG R00575; MetaNetX MNXR96485

16. Putrescine Transaminase, EC 2.6.1.29, 2.6.1.82
   2-Oxoglutarate + Putrescine → 4-Aminobutanal + L-Glutamate  (cytosol)
   Rhea 23816, 23817; KEGG R01155; MetaNetX MNXR103337

17. Aminobutyraldehyde dehydrogenase, EC 1.2.1.-, 1.2.1.19, 1.2.1.3
   4-Aminobutanal + H2O + NAD+ → 4-Aminobutanoate + 2 H+ + NADH  (cytosol)
   Genes: CLOINNGCF_022693575_05625
   Rhea 19105, 19106; KEGG R02549; MetaNetX MNXR95191

18. L hydroxyproline reductase  NADP, EC 1.5.1.12, 1.5.1.2
   L 1 Pyrroline 3 hydroxy 5 carboxylate + 2 H+ + NADPH ⇌ Trans 4 Hydroxy L proline + NADP+  (cytosol)
   Genes: CLOINNGCF_022693575_03955
   KEGG R03293; MetaNetX MNXR100699

19. Trans-4-Hydroxy-L-proline:NAD+ 5-oxidoreductase Arginine and proline metabolism EC:1.5.1.2, EC 1.5.1.12
   Trans 4 Hydroxy L proline + NAD+ ⇌ L 1 Pyrroline 3 hydroxy 5 carboxylate + 2 H+ + NADH  (cytosol)
   Genes: CLOINNGCF_022693575_03955
   KEGG R03291; MetaNetX MNXR100698

Genes: CLOINNGCF_022693575_05625, CLOINNGCF_022693575_01285, CLOINNGCF_022693575_01290, CLOINNGCF_022693575_13390, CLOINNGCF_022693575_01280, CLOINNGCF_022693575_01295, CLOINNGCF_022693575_07090, CLOINNGCF_022693575_01300, CLOINNGCF_022693575_01305, CLOINNGCF_022693575_01310, CLOINNGCF_022693575_01610, CLOINNGCF_022693575_01615, CLOINNGCF_022693575_04180, CLOINNGCF_022693575_04175, CLOINNGCF_022693575_03955, CLOINNGCF_022693575_01275, CLOINNGCF_022693575_04135

Subsystem: Arginine and proline metabolism